Mus musculus (BaloniLab/iMiceBrain): Inositol phosphate metabolism
Organism: Mus musculus
48 reactions and 89 genes.

1. Myo Inositol 1 phosphate synthase (MI1PS), EC 5.5.1.4
   D-Glucose 6-Phosphate → 1D-Myo-Inositol 1-Phosphate  (cytoplasm)
   Genes: Isyna1

2. Myo-inositol 1-phosphatase (MI1PP), EC 3.1.3.25
   H2O + 1D-Myo-Inositol 1-Phosphate → Orthophosphate + Myo-Inositol  (cytoplasm)
   Genes: Impa1 or Impa2 or Mtmr1 or Mtmr2

3. Phosphatidylinositol 4-phosphate phospholipase C, nucleus (PI4PLCn)
   H2O + 1-Phosphatidyl-1D-Myo-Inositol 4-Phosphate → H+ + Diglyceride + (1R,2R,3R,4R,5R,6S)-2,3,5,6-Tetrahydroxy-4-(Phosphonatooxy)Cyclohexyl Phosphate  (nucleus)
   Genes: Plcb1

4. Phosphatidylinositol phospholipase C, nucleus (PIPLCn)
   H2O + 1-Phosphatidyl-1D-Myo-Inositol → H+ + Diglyceride + 1D-Myo-Inositol 1-Phosphate  (nucleus)
   Genes: Plcb1

5. 5-diphosphoinositol-1,2,3,4,6-pentakisphosphate diphosphohydrolase, nuclear (PMI12346PHn), EC 3.6.1.52
   H2O + 5-Diphosphoinositol Pentakisphosphate → H+ + Myo-Inositol Hexakisphosphate + Orthophosphate  (nucleus)
   Genes: Ip6k2 or Ip6k1 or Ip6k3

6. 1D-myo-inositol-3-phosphate lyase (isomerizing) (MI3PS), EC 5.5.1.4
   D-Glucose 6-Phosphate → 1D-Myo-Inositol 3-Phosphate  (cytoplasm)
   Genes: Isyna1

7. 1D-myo-Inositol 3-phosphate phosphohydrolase (MI3PP), EC 3.1.3.25
   H2O + 1D-Myo-Inositol 3-Phosphate → Orthophosphate + Myo-Inositol  (cytoplasm)
   Genes: Impa1 or Impa2

8. HMR 8395 (HMR_8395)
   Phosphatidylethanolamine + Phosphoethanolaminyl-Trimannosyl-Glucosaminyl-Acylphosphatidylinositol (H6) → (Phosphoethanolaminyl-Mannosyl),(Phosphoethanolaminyl)-Dimannosyl-Glucosaminyl-Acylphosphatidylinositol (H7) + 1,2-Diacylglycerol-Ld-Pe-Pool  (endoplasmic_reticulum)
   Genes: Pigf or Pigg

9. HMR 8399 (HMR_8399)
   Phosphatidylethanolamine + (Phosphoethanolaminyl-Mannosyl),(Phosphoethanolaminyl)-Dimannosyl-Glucosaminyl-Acylphosphatidylinositol (H7) → Gpi Heparan Sulfate + 1,2-Diacylglycerol-Ld-Pe-Pool  (endoplasmic_reticulum)
   Genes: Pign

10. HMR 8397 (HMR_8397)
   Phosphatidylethanolamine + Phosphoethanolaminyl-Trimannosyl-Glucosaminyl-Acylphosphatidylinositol (H6) → (Phosphoethanolaminyl-Dimannosyl),(Phosphoethanolaminyl)-Mannosyl-Glucosaminyl-Acylphosphatidylinositol (H7) + 1,2-Diacylglycerol-Ld-Pe-Pool  (endoplasmic_reticulum)
   Genes: Pign

11. D-myo-Inositol 1,3,4,5-tetrakisphosphate 5-phosphohydrolase (MI1345PP)
   H2O + 1D-Myo-Inositol 1,3,4,5-Tetrakisphosphate → Orthophosphate + 1D-Myo-Inositol 1,3,4-Trisphosphate  (cytoplasm)
   Genes: Inpp5d or Synj1 or Inppl1 or Inpp5j or Inpp5b or Inpp5e or Inpp5a

12. D-myo-Inositol 1,3,4-trisphosphate 1-phosphohydrolase (MI134PP), EC 3.1.3.57
   H2O + 1D-Myo-Inositol 1,3,4-Trisphosphate → Orthophosphate + 1D-Myo-Inositol 3,4-Bisphosphate  (cytoplasm)
   Genes: Inpp1

13. D-myo-Inositol-3,4-bisphosphate 4-phosphohydrolase (MI34PP), EC 3.1.3.66
   H2O + 1D-Myo-Inositol 3,4-Bisphosphate → Orthophosphate + 1D-Myo-Inositol 3-Phosphate  (cytoplasm)
   Genes: Inpp4a or Inpp4b

14. Inositol-tetrakisphosphate 1-kinase (ITKPK)
   ATP + 1D-Myo-Inositol 1,3,4-Trisphosphate → ADP + H+ + 1D-Myo-Inositol 1,3,4,5-Tetrakisphosphate  (cytoplasm)
   Genes: Itpk1

15. D-myo-Inositol 1,3,4,5-tetrakisphosphate 3-phosphohydrolase (MITKP)
   H2O + 1D-Myo-Inositol 1,3,4,5-Tetrakisphosphate → Orthophosphate + 1D-Myo-Inositol 1,4,5-Trisphosphate  (cytoplasm)
   Genes: Minpp1

16. Inositol-1,4,5-trisphosphate 3-kinase (MI145PK)
   ATP + 1D-Myo-Inositol 1,4,5-Trisphosphate → ADP + H+ + 1D-Myo-Inositol 1,3,4,5-Tetrakisphosphate  (cytoplasm)
   Genes: Itpka or Itpkc or Itpkb

17. D-myo-Inositol-1,4,5-trisphosphate 5-phosphohydrolase (MI145PP)
   H2O + 1D-Myo-Inositol 1,4,5-Trisphosphate → Orthophosphate + (1R,2R,3R,4R,5R,6S)-2,3,5,6-Tetrahydroxy-4-(Phosphonatooxy)Cyclohexyl Phosphate  (cytoplasm)
   Genes: Inpp5d or Synj1 or Inppl1 or Inpp5j or Inpp5b or Inpp5e or Inpp5a

18. D-myo-Inositol-1,4-bisphosphate 1-phosphohydrolase (MI14PP), EC 3.1.3.57
   H2O + (1R,2R,3R,4R,5R,6S)-2,3,5,6-Tetrahydroxy-4-(Phosphonatooxy)Cyclohexyl Phosphate → Orthophosphate + 1D-Myo-Inositol 4-Phosphate  (cytoplasm)
   Genes: Inpp1

19. 1D-myo-Inositol 4-phosphate phosphohydrolase (MI4PP), EC 3.1.3.25
   H2O + 1D-Myo-Inositol 4-Phosphate → Orthophosphate + Myo-Inositol  (cytoplasm)
   Genes: Impa1 or Impa2

20. Phosphatidylinositol-3,4,5-trisphosphate 3-phosphatase (PI345P3P)
   H2O + 1-Phosphatidyl-1D-Myo-Inositol 3,4,5-Trisphosphate → Orthophosphate + Phosphatidylinositol 4,5-Bisphosphate  (cytoplasm)
   Genes: Pten

21. Phosphatidylinositol 4,5-bisphosphate 3-kinase (PI45P3K)
   ATP + Phosphatidylinositol 4,5-Bisphosphate → ADP + H+ + 1-Phosphatidyl-1D-Myo-Inositol 3,4,5-Trisphosphate  (cytoplasm)
   Genes: (Pik3cb and Pik3r1) or (Pik3cd and Pik3r3) or (Pik3r2 and Pik3ca) or (Pik3cd and Pik3r1) or (Pik3r2 and Pik3cb) or (Pik3r1 and Pik3ca) or (Hcst and Pik3cg) or (Pik3r5 and Pik3cg) or (Pik3r1 and Pik3cd) or (Pik3ca and Pik3r1) or (Pik3ca and Pik3r3) or (Pik3cb and Pik3r3) or (Pik3cd and Pik3r2) or (Pik3r1 and Pik3cb)

22. Phosphatidylinositol-3,4,5-trisphosphate 5-phosphatase (PI345P5P)
   H2O + 1-Phosphatidyl-1D-Myo-Inositol 3,4,5-Trisphosphate → Orthophosphate + 1-Phosphatidyl-1D-Myo-Inositol 3,4-Bisphosphate  (cytoplasm)
   Genes: Inpp5b or Inpp5j or Inpp5d or Inppl1 or Synj2 or Inpp5e or Synj1 or Inpp5a

23. Phosphatidylinositol 3,4-bisphosphate 5-kinase (PI34P5K)
   ATP + 1-Phosphatidyl-1D-Myo-Inositol 3,4-Bisphosphate → ADP + H+ + 1-Phosphatidyl-1D-Myo-Inositol 3,4,5-Trisphosphate  (cytoplasm)
   Genes: Pip5k1a or Pip5k1c or Pip5k1b

24. Phosphatidylinositol-3, 4, 5-Trisphosphate 3-Phosphatase (HMR_6558)
   H2O + 1-Phosphatidyl-1D-Myo-Inositol 3,4,5-Trisphosphate → Orthophosphate + 1-Phosphatidyl-1D-Myo-Inositol 3,5-Bisphosphate  (cytoplasm)
   Genes: Tpte or Pten

25. HMR 6545 (HMR_6545)
   H2O + 1-Phosphatidyl-1D-Myo-Inositol 3,5-Bisphosphate → Orthophosphate + 1-Phosphatidyl-1D-Myo-Inositol 3-Phosphate  (cytoplasm)
   Genes: Mtmr7 or Phpt1 or Mtmr1 or Mtmr2 or Mtmr6 or Tns2 or Nt5dc3 or Fig4 or Plppr5 or Nt5c or Sgpp1 or Ctdspl2 or Ptprq or Dusp11 or Ptpdc1 or Plpp7 or Sgpp2 or Mtmr14 or Inppl1 or Pmpca or Inpp5f or Nt5m or Plpp6 or Sacm1l or Mdp1

26. Phosphatidylinositol 3-phosphate 4-kinase (PI3P4K)
   ATP + 1-Phosphatidyl-1D-Myo-Inositol 3-Phosphate → ADP + H+ + 1-Phosphatidyl-1D-Myo-Inositol 3,4-Bisphosphate  (cytoplasm)
   Genes: Pi4k2a or Pi4ka or Pip5k1a or Pip5k1c or Pip5k1b or Pi4kb

27. 1-Phosphatidyl-1D-Myo-Inositol-3, 4-Bisphosphate 4-Phosphohydrolase (HMR_6549)
   H2O + 1-Phosphatidyl-1D-Myo-Inositol 3,4-Bisphosphate → Orthophosphate + 1-Phosphatidyl-1D-Myo-Inositol 3-Phosphate  (cytoplasm)
   Genes: Inpp4a or Inpp4b

28. Phosphatidylinositol 3-phosphate 5-kinase (PI3P5K)
   ATP + 1-Phosphatidyl-1D-Myo-Inositol 3-Phosphate → ADP + H+ + 1-Phosphatidyl-1D-Myo-Inositol 3,5-Bisphosphate  (cytoplasm)
   Genes: Pip5k1a or Pip5k1c or Pip5k1b

29. 1-Phosphatidylinositol-4-Phosphate 5-Kinase (HMR_6595)
   ATP + 1-Phosphatidyl-1D-Myo-Inositol 3,5-Bisphosphate → ADP + H+ + 1-Phosphatidyl-1D-Myo-Inositol 3,4,5-Trisphosphate  (cytoplasm)
   Genes: Pip5k1b or Pip5k1a or Pip5kl1 or Pip5k1c

30. Phosphatidylinositol-3, 4, 5-Trisphosphate 3-Phosphatase (HMR_6550)
   H2O + 1-Phosphatidyl-1D-Myo-Inositol 3,4-Bisphosphate → Orthophosphate + 1-Phosphatidyl-1D-Myo-Inositol 4-Phosphate  (cytoplasm)
   Genes: Tpte or Pten

31. Phosphatidylinositol 4-phosphate phospholipase C (PI4PLC)
   H2O + 1-Phosphatidyl-1D-Myo-Inositol 4-Phosphate → H+ + Diglyceride + (1R,2R,3R,4R,5R,6S)-2,3,5,6-Tetrahydroxy-4-(Phosphonatooxy)Cyclohexyl Phosphate  (cytoplasm)
   Genes: Plcb1 or Plce1 or Plch2 or Plcd3 or Plcz1 or Plch1 or Plcl1 or Plcb3 or Plcd1 or Plcxd2 or Plcb4 or Plcg1 or Plcg2 or Plcb2 or Plcd4

32. Phosphatidylinositol-4-phosphate 4-phosphatase (PI4PP)
   H2O + 1-Phosphatidyl-1D-Myo-Inositol 4-Phosphate → Orthophosphate + 1-Phosphatidyl-1D-Myo-Inositol  (cytoplasm)

33. Phosphatidylinositol 5-kinase (PIK5)
   ATP + 1-Phosphatidyl-1D-Myo-Inositol → ADP + H+ + 1-Phosphatidyl-1D-Myo-Inositol 5-Phosphate  (cytoplasm)
   Genes: Pip5k1a or Pip5k1c or Pip5k1b

34. Phosphatidylinositol-5-phosphate 4-kinase (PI5P4K)
   ATP + 1-Phosphatidyl-1D-Myo-Inositol 5-Phosphate → ADP + H+ + Phosphatidylinositol 4,5-Bisphosphate  (cytoplasm)
   Genes: Pi4ka or Pi4k2a or Pi4kb

35. Phosphatidylinositol-4,5-bisphosphate 4-phosphatase (PI45P4P)
   H2O + Phosphatidylinositol 4,5-Bisphosphate → Orthophosphate + 1-Phosphatidyl-1D-Myo-Inositol 5-Phosphate  (cytoplasm)

36. Phosphatidylinositol-3, 4, 5-Trisphosphate 3-Phosphatase (HMR_6583)
   H2O + 1-Phosphatidyl-1D-Myo-Inositol 5-Phosphate → Orthophosphate + 1-Phosphatidyl-1D-Myo-Inositol  (cytoplasm)
   Genes: Tpte or Pten

37. Phosphatidylinositol phospholipase C (PIPLC)
   H2O + 1-Phosphatidyl-1D-Myo-Inositol → H+ + Diglyceride + 1D-Myo-Inositol 1-Phosphate  (cytoplasm)
   Genes: Plcb1 or Plcg2 or Plch1 or Plcd3 or Plcz1 or Plcd4 or Plch2 or Plcg1 or Plce1 or Plcxd2 or Plcb4 or Plcb3 or Plcl1 or Plcb2 or Plcd1

38. Phosphatidylinositol 3-kinase (PIK3)
   ATP + 1-Phosphatidyl-1D-Myo-Inositol → ADP + H+ + 1-Phosphatidyl-1D-Myo-Inositol 3-Phosphate  (cytoplasm)
   Genes: (Pik3r1 and Pik3cb) or (Pik3r5 and Pik3cg) or (Pik3ca and Pik3r1) or (Pik3cd and Pik3r1) or Pik3c2b or Pik3c2a or (Pik3cd and Pik3r2) or (Pik3r1 and Pik3cd) or (Pik3r2 and Pik3cb) or Pik3c2g or (Pik3ca and Pik3r3) or (Pik3cb and Pik3r1) or (Hcst and Pik3cg) or (Pik3cb and Pik3r3) or (Pik3r2 and Pik3ca) or Pik3c3 or (Pik3cd and Pik3r3) or (Pik3r1 and Pik3ca)

39. Phosphatidylinositol-5-phosphate 3-kinase (PI5P3K)
   ATP + 1-Phosphatidyl-1D-Myo-Inositol 5-Phosphate → ADP + H+ + 1-Phosphatidyl-1D-Myo-Inositol 3,5-Bisphosphate  (cytoplasm)
   Genes: (Pik3r1 and Pik3cb) or (Pik3r5 and Pik3cg) or (Pik3r1 and Pik3ca) or (Pik3cd and Pik3r1) or Pik3c2b or Pik3c2a or (Pik3cd and Pik3r2) or (Pik3r1 and Pik3cd) or (Pik3r2 and Pik3cb) or (Pik3ca and Pik3r1) or Pik3c2g or (Pik3ca and Pik3r3) or (Pik3cb and Pik3r1) or (Hcst and Pik3cg) or (Pik3cb and Pik3r3) or (Pik3r2 and Pik3ca) or Pik3c3 or (Pik3cd and Pik3r3)

40. Phosphatidylinositol-4,5-bisphosphate 5-phosphatase (PI45P5P)
   H2O + Phosphatidylinositol 4,5-Bisphosphate → Orthophosphate + 1-Phosphatidyl-1D-Myo-Inositol 4-Phosphate  (cytoplasm)
   Genes: Synj1 or Inpp5e or Ocrl or Synj2 or Inpp5b

41. Phosphatidylinositol 4-phosphate 3-kinase (PI4P3K)
   ATP + 1-Phosphatidyl-1D-Myo-Inositol 4-Phosphate → ADP + H+ + 1-Phosphatidyl-1D-Myo-Inositol 3,4-Bisphosphate  (cytoplasm)
   Genes: (Pik3cb and Pik3r1) or (Pik3r2 and Pik3ca) or (Pik3cd and Pik3r2) or Pik3c2b or Pik3c2a or (Pik3cd and Pik3r3) or (Pik3cd and Pik3r1) or (Pik3cb and Pik3r3) or (Pik3r1 and Pik3ca) or Pik3c2g or (Pik3r2 and Pik3cb) or (Pik3r5 and Pik3cg) or (Pik3r1 and Pik3cd) or (Pik3ca and Pik3r3) or (Pik3ca and Pik3r1) or (Hcst and Pik3cg) or (Pik3r1 and Pik3cb)

42. Phosphatidylinositol 4,5-bisphosphate phospholipase C (PI45PLC)
   H2O + Phosphatidylinositol 4,5-Bisphosphate → H+ + Diglyceride + 1D-Myo-Inositol 1,4,5-Trisphosphate  (cytoplasm)
   Genes: Plcb1 or Plcg2 or Plch2 or Plcd3 or Plcz1 or Plcd4 or Plcb2 or Plcg1 or Plce1 or Plcd1 or Plcb4 or Plcb3 or Plcl1 or Plcxd2 or Plch1

43. Phosphatidylinositol-3,4,5-trisphosphate 3-phosphatase, nuclear (PI345P3Pn)
   H2O + 1-Phosphatidyl-1D-Myo-Inositol 3,4,5-Trisphosphate → Phosphatidylinositol 4,5-Bisphosphate + Orthophosphate  (nucleus)
   Genes: Pten

44. Phosphatidylinositol 4,5-bisphosphate 3-kinase, nuclear (PI45P3Kn)
   ATP + Phosphatidylinositol 4,5-Bisphosphate → H+ + ADP + 1-Phosphatidyl-1D-Myo-Inositol 3,4,5-Trisphosphate  (nucleus)

45. 5 diphosphoinositol 1 2 3 4 6 pentakisphosphate diphosphohydrolase (PMI12346PH), EC 3.6.1.52
   H2O + 5-Diphosphoinositol Pentakisphosphate → H+ + Orthophosphate + Myo-Inositol Hexakisphosphate  (cytoplasm)
   Genes: Ip6k3 or Ip6k1

46. 5 diphosphoinositol 1 2 3 4 6 pentakisphosphate synthase (PMI12346PS), EC 2.7.4.21
   ATP + Myo-Inositol Hexakisphosphate → ADP + 5-Diphosphoinositol Pentakisphosphate  (cytoplasm)
   Genes: Ip6k2 or Ppip5k2 or Ip6k3 or Ppip5k1 or Ip6k1

47. Phosphatidylinositol-3, 4, 5-Trisphosphate 3-Phosphatase (HMR_6584)
   H2O + 1-Phosphatidyl-1D-Myo-Inositol 5-Phosphate → Orthophosphate + 1-Phosphatidyl-1D-Myo-Inositol  (Golgi)
   Genes: Tpte or Pten

48. 1-Phosphatidylinositol-4-Phosphate 5-Kinase (HMR_6580)
   ATP + 1-Phosphatidyl-1D-Myo-Inositol → H+ + ADP + 1-Phosphatidyl-1D-Myo-Inositol 5-Phosphate  (Golgi)
   Genes: Pip5k1b or Pip5k1a or Pip5kl1 or Pip5k1c